A KEGG organism pathway
Organism: Enterobacter hormaechei NCTC 9394 (Prokaryotes > Bacteria > Enterobacteria > Enterobacter)
The steps and any description are KEGG's general ones. This genome's genes are matched to them by orthology.

## Genes
* ENC_25140: protein translocase subunit secY/sec61 alpha [K03076]
* ENC_01450: protein translocase subunit secE/sec61 gamma [K03073]
* ENC_34100: protein translocase subunit secG [K03075]
* ENC_23520: protein-export membrane protein SecD [K03072]
* ENC_23530: protein translocase subunit yajC [K03210]
* ENC_03960: protein translocase subunit yidC [K03217]
* ENC_46100: protein translocase subunit secA [K03070; EC 7.4.2.8]
* ENC_02270: protein translocase subunit secB [K03071]
* ENC_46090: Secretion monitor precursor protein (SecM). [K13301]
* ENC_28090: signal recognition particle subunit FFH/SRP54 (srp54) [K03106; EC 3.6.5.4]
* ENC_26560: signal recognition particle-docking protein FtsY [K03110]
* ENC_01750: twin arginine-targeting protein translocase, TatA/E family [K03116]
* ENC_01730: Sec-independent protein translocase TatC [K03118]
* ENC_20830: Sec-independent protein translocase TatE [K03425]
* ENC_36930: signal peptidase I . Serine peptidase. MEROPS family S26A [K03100; EC 3.4.21.89]
* ENC_45440: signal peptidase II . Aspartic peptidase. MEROPS family A08 [K03101; EC 3.4.23.36]

The pathway described above: Protein export - Enterobacter hormaechei NCTC 9394
KEGG pathway eclo03060
Class: Genetic Information Processing > Folding, sorting and degradation
